AGORA2 Escherichia coli KTE67, a genome-scale metabolic model of Escherichia coli KTE67: subsystems with one or two reactions

1. (3S)-3-Hydroxyacyl-CoA:NAD+ oxidoreductase
   (Hydroxymethylphenyl)succinyl-CoA + NAD+ <-> Benzoylsuccinyl-CoA + H+ + NADH  (cytosol)
   Genes: A1U7_RS21305 or A1U7_RS06825
2. 4-Carboxymethyl-4-methylbut-2-en-1,4-olide methylmutase
   4-Methylmuconolactone <-> 3-Methylmuconolactone  (cytosol)
   Genes: WP_001304818.1
Subsystem: Toluene degradation

1. 3-Hydroxypropionyl-CoA hydro-lyase
   3-hydroxypropanoyl-CoA(4-) <-> H2O + acryloyl-CoA(4-)  (cytosol)
   Genes: (A1U7_RS06825 or WP_001059069.1 or A1U7_RS21305 or WP_001560359.1) or (WP_001069461.1 or A1U7_RS09730)
Subsystem: Carbon fixation pathways in prokaryotes

1. 2-Aminobut-2-enoate aminohydrolase (spontaneous)
   2-Aminobut-2-enoate + H2O <-> 2-Oxobutanoate + Ammonium  (cytosol)
   Genes: A1U7_RS09400
Subsystem: Glycine, serine and threonine metabolism

1. Acyl-CoA:1-O-alk-1-enyl-glycero-3-phosphocholine 2-O-acyltransferase
   Acyl coenzyme A + 1-Alkenylglycerophosphocholine <-> Choline plasmalogen + CoA + H+  (cytosol)
   Genes: WP_001213845.1
Subsystem: Ether lipid metabolism

1. biuret amidohydrolase
   Biuret + H2O <-> Allophanate + Ammonium  (cytosol)
   Genes: A1U7_RS01635 or WP_000114984.1
2. Biuret amidohydrolase
   Biuret + H2O + H+ <-> CO2 + Ammonium + Urea  (cytosol)
   Genes: WP_000114984.1 or A1U7_RS01635
Subsystem: Atrazine degradation

1. Benzamide diffusion extracellular to periplasm
   Benzamide [extracellular space] <-> Benzamide [periplasm]
Subsystem: Transport, extracellular

1. (3S)-citryl-CoA oxaloacetate-lyase (acetyl-CoA-forming)
   (3S)-Citryl-CoA <-> Acetyl-CoA + H+ + Oxaloacetate  (cytosol)
   Genes: WP_000478680.1 or A1U7_RS13260
Subsystem: C5-branched dibasic acid metabolism

1. Cytochrome c peroxidase, EC 1.11.1.5
   2 Ferrocytochrome C + Hydrogen peroxide + 2 H+ -> 2 Ferricytochrome c + 2 H2O  (cytosol)
   Genes: WP_001560731.1
2. Inorganic Diphosphatase, EC 3.6.1.1
   H2O + Diphosphate -> H+ + 2 phosphate  (cytosol)
   Genes: A1U7_RS19255 or WP_000055072.1
Subsystem: Oxidative phosphorylation

1. isochorismatase, EC 3.3.2.1
   H2O + Isochorismate -> 2,3-Dihydro-2,3-dihydroxybenzoate + Pyruvate  (cytosol)
   Genes: A1U7_RS15730 or (WP_001007140.1 or A1U7_RS21415 or WP_000891621.1)
2. 2,3-dihydro-2,3-dihydroxybenzoate dehydrogenase, EC 1.3.1.28
   2,3-Dihydro-2,3-dihydroxybenzoate + NAD+ <-> 2,3-Dihydroxybenzoate + H+ + NADH  (cytosol)
   Genes: A1U7_RS15725
Subsystem: Biosynthesis of siderophore group nonribosomal peptides

1. 2,3-Dimethylmalate pyruvate-lyase
   2,3-Dimethylmalate <-> Propionate + Pyruvate  (cytosol)
   Genes: WP_000639996.1
Subsystem: Nicotine degradation

1. (Gibberellin-9),2-oxoglutarate:oxygen oxidoreductase (3beta-hydroxylating)
   2-Oxoglutarate + Gibberellin A9 + O2 <-> CO2 + Gibberellin A4 + Succinate  (cytosol)
   Genes: WP_000004079.1
2. (Gibberellin-20),2-oxoglutarate:oxygen oxidoreductase (3beta-hydroxylating)
   2-Oxoglutarate + Gibberellin 20 + O2 -> CO2 + Gibberellin 1 + Succinate  (cytosol)
   Genes: WP_000004079.1
Subsystem: Diterpenoid biosynthesis

1. B-galactosidase (Lactulose)
   H2O + Lactulose -> D-Fructose + D-Galactose  (cytosol)
   Genes: 1182674.3.1259_12.peg
Subsystem: Heparan sulfate degradation

1. glutamyl-tRNA reductase, EC 1.2.1.70
   L-Glutamyl-tRNA(Glu) + H+ + NADPH -> L-Glutamate 1-semialdehyde + NADP+ + tRNA (Glu)  (cytosol)
   Genes: A1U7_RS12400 or WP_000173201.1
2. Glutamyl-tRNA synthetase, EC 6.1.1.17
   ATP + L-glutamate + tRNA (Glu) -> AMP + L-Glutamyl-tRNA(Glu) + Diphosphate  (cytosol)
   Genes: A1U7_RS06600
Subsystem: tRNA Charging

1. Beta-Galactosidase, EC 3.2.1.23
   gibberellin A1(1-) + H2O -> GA2 + D-Galactose  (cytosol)
   Genes: A1U7_RS16705 or WP_000177874.1
Subsystem: Glycosphingolipid metabolism

1. Glutathione Peroxidase, EC 1.11.1.9
   5(S)-HPETE(1-) + 2 Reduced glutathione -> 5(S)-HETE + Oxidized glutathione + H2O  (cytosol)
   Genes: A1U7_RS10380 or WP_001154183.1
Subsystem: Arachidonic acid metabolism

1. Propanoyl Coenzyme A C-Acyltransferase cytosolic
   3a,7a-Dihydroxy-5b-24-oxocholestanoyl-CoA + CoA -> chenodeoxycholoyl coenzyme a + Propanoyl-CoA  (cytosol)
   Genes: A1U7_RS16715 or WP_001298545.1
2. Alcohol Dehydrogenase Bile Acid Biosynthesis
   NAD+ + 5beta-cholestane-3alpha,7alpha,26-triol <-> H+ + NADH + 3alpha,7alpha-dihydroxy-5beta-cholestan-26-al  (cytosol)
   Genes: A1U7_RS12230 or A1U7_RS15365 or A1U7_RS16765 or WP_001528388.1 or A1U7_RS11365 or A1U7_RS00085 or WP_000234746.1 or A1U7_RS21145 or A1U7_RS19055 or WP_000737369.1
Subsystem: Bile acid synthesis

1. [Protein]-L-serine epimerase
   Protein serine <-> [Protein]-D-serine  (cytosol)
   Genes: WP_001529515.1 or A1U7_RS20670
2. ATP:protein-L-histidine N(pi)-phosphotransferase
   ATP + Protein histidine -> ADP + H+ + Protein N-pros-phosphohistidine  (cytosol)
   Genes: WP_000095707.1 or A1U7_RS02415 or A1U7_RS07265
Subsystem: Histone phosphorylation

1. cis-2-Methyl-5-isopropylhexa-2,5-dienal dehydrogenase
   cis-2-Methyl-5-isopropylhexa-2,5-dienal + H2O + NAD+ <-> cis-2-Methyl-5-isopropylhexa-2,5-dienoic acid + 2 H+ + NADH  (cytosol)
   Genes: A1U7_RS00880 or WP_000799949.1 or WP_001289179.1
2. trans-2-Methyl-5-isopropylhexa-2,5-dienal dehydrogenase
   H2O + NAD+ + trans-2-Methyl-5-isopropylhexa-2,5-dienal <-> 2 H+ + NADH + trans-2-Methyl-5-isopropylhexa-2,5-dienoic acid  (cytosol)
   Genes: WP_000799949.1 or WP_001289179.1 or A1U7_RS00880
Subsystem: Limonene and pinene degradation

1. Spore photoproduct lyase (EC 4.1.99.-)
   2-Methylnaphthalene + Fumarate -> Naphthyl-2-methyl-succinic acid  (cytosol)
   Genes: WP_001076988.1
2. Acetyl-CoA:acetoacetyl-CoA transferase, alpha subunit (EC 2.8.3.8), EC 2.8.3.-
   Naphthyl-2-methyl-succinic acid + Succinyl-CoA <-> Naphthyl-2-methyl-succinyl-CoA + Succinate  (cytosol)
   Genes: (A1U7_RS10465 or A1U7_RS07615 or A1U7_RS20230) and (A1U7_RS20230 or A1U7_RS10465 or A1U7_RS07610)
Subsystem: Naphthalene degradation

1. Ornithine racemase
   Ornithine <-> D-ornithinium(1+)  (cytosol)
   Genes: A1U7_RS06825 or A1U7_RS21305
Subsystem: D-Arginine and D-ornithine metabolism

1. (Z)-phenylacetaldehyde-oxime hydro-lyase
   (Z)-Phenylacetaldehyde oxime <-> Benzyl cyanide + H2O  (cytosol)
   Genes: A1U7_RS12520 or A1U7_RS20215
Subsystem: Cyanoamino acid metabolism

1. (R)-Pantetheine Amidohydrolase, EC 3.5.1.92
   H2O + pantetheine -> cysteaminium + (R)-Pantothenate  (cytosol)
   Genes: WP_000368521.1 or A1U7_RS10235
2. ATP:Pantothenate 4-Phosphotransferase, EC 2.7.1.33
   N-[(R)-pantothenoyl]-L-cysteinate + ATP <-> N-((R)-4-Phosphopantothenoyl)-L-cysteine + ADP + H+  (cytosol)
   Genes: A1U7_RS20640
Subsystem: CoA catabolism

1. RE1944, EC 2.3.1.65
   ATP + Lipoate <-> lipoyl-AMP(1-) + Diphosphate  (cytosol)
   Genes: A1U7_RS18625 or A1U7_RS18620
Subsystem: Lipoate metabolism

1. (R)-reticuline:NADP+ oxidoreductase
   1,2-Dehydroreticulinium + NADPH <-> NADP+ + (R)-Reticuline  (cytosol)
   Genes: WP_001560495.1 or A1U7_RS00500
2. S-Adenosyl-L-methionine:unsaturated-phospholipid methyltransferase
   S-Adenosyl-L-methionine + Phospholipid olefinic fatty acid <-> S-Adenosyl-L-homocysteine + H+ + Phospholipid methylene fatty acid  (cytosol)
   Genes: A1U7_RS21360
Subsystem: Isoquinoline alkaloid biosynthesis

1. Sedoheptulose 1,7-bisphosphate 1-phosphohydrolase
   H2O + Sedoheptulose 1,7-bisphosphate -> phosphate + Sedoheptulose 7-phosphate  (cytosol)
   Genes: A1U7_RS08590
Subsystem: Carbon fixation in photosynthetic organisms

1. Se-Adenosylselenohomocysteine Hydrolase, EC 3.3.1.1
   H2O + Se-Adenosylselenohomocysteine -> Adenosine + Selenohomocysteine  (cytosol)
   Genes: WP_000891621.1 or A1U7_RS21415 or WP_001007140.1
2. Selenophosphate Synthase, EC 2.7.9.3
   ATP + H2O + Selenide -> AMP + phosphate + Selenophosphate  (cytosol)
   Genes: A1U7_RS10125 or (WP_000371928.1 or WP_001304310.1)
Subsystem: Selenoamino acid metabolism